blankName (saracardoso/Metabolic_Models): Fatty acid activation (endoplasmic reticular)
Organism: Homo sapiens
55 reactions and 11 genes.

- AMP + lauroyl-CoA + PPi <-> ATP + CoA + lauric acid in the endoplasmic reticulum. MAR02942 (EC 6.2.1.3), encoded by ACSL4 or ACSBG1 or ACSL3 or ACSBG2 or SLC27A2 or ACSL1 or ACSL6 or ACSL5 or MEIKIN.
- AMP + PPi + tridecanoyl-CoA <-> ATP + CoA + tridecylic acid in the endoplasmic reticulum. MAR02943 (EC 6.2.1.3), encoded by ACSL4 or ACSBG1 or ACSL3 or ACSBG2 or SLC27A2 or ACSL1 or ACSL6 or ACSL5 or MEIKIN.
- AMP + myristoyl-CoA + PPi <-> ATP + CoA + myristic acid in the endoplasmic reticulum. MAR02944 (EC 6.2.1.3), encoded by ACSL4 or ACSBG1 or ACSL3 or ACSBG2 or SLC27A2 or ACSL1 or ACSL6 or ACSL5 or MEIKIN.
- 5-tetradecenoyl-CoA + AMP + PPi <-> ATP + CoA + physeteric acid in the endoplasmic reticulum. MAR02945 (EC 6.2.1.3), encoded by ACSL4 or ACSBG1 or ACSL3 or ACSBG2 or SLC27A2 or ACSL1 or ACSL6 or ACSL5 or MEIKIN.
- (9E)-tetradecenoic acid + ATP + CoA <-> (9E)-tetradecenoyl-CoA + AMP + PPi in the endoplasmic reticulum. MAR02946 (EC 6.2.1.3), encoded by ACSL4 or ACSBG1 or ACSL3 or ACSBG2 or SLC27A2 or ACSL1 or ACSL6 or ACSL5 or MEIKIN.
- (7Z)-tetradecenoic acid + ATP + CoA <-> (7Z)-tetradecenoyl-CoA + AMP + PPi in the endoplasmic reticulum. MAR02947 (EC 6.2.1.3), encoded by ACSL4 or ACSBG1 or ACSL3 or ACSBG2 or SLC27A2 or ACSL1 or ACSL6 or ACSL5 or MEIKIN.
- AMP + pentadecanoyl-CoA + PPi <-> ATP + CoA + pentadecylic acid in the endoplasmic reticulum. MAR02948 (EC 6.2.1.3), encoded by ACSL4 or ACSBG1 or ACSL3 or ACSBG2 or SLC27A2 or ACSL1 or ACSL6 or ACSL5 or MEIKIN.
- AMP + palmitoyl-CoA + PPi -> ATP + CoA + palmitate in the endoplasmic reticulum. MAR02949 (EC 6.2.1.3), encoded by ACSL4 or ACSBG1 or ACSL3 or ACSBG2 or SLC27A2 or ACSL1 or ACSL6 or ACSL5 or MEIKIN. PMID 8584017, 10548543, 17379924, 17681178, 10548543. Closed in the default model.
- 7-hexadecenoyl-CoA + AMP + PPi <-> 7-palmitoleic acid + ATP + CoA in the endoplasmic reticulum. MAR02951 (EC 6.2.1.3), encoded by ACSL4 or ACSBG1 or ACSL3 or ACSBG2 or SLC27A2 or ACSL1 or ACSL6 or ACSL5 or MEIKIN.
- AMP + palmitoleoyl-CoA + PPi -> ATP + CoA + palmitolate in the endoplasmic reticulum. MAR02952 (EC 6.2.1.3), encoded by ACSL4 or ACSBG1 or ACSL3 or ACSBG2 or SLC27A2 or ACSL1 or ACSL6 or ACSL5 or MEIKIN. PMID 8584017, 9784915, 10479480. Closed in the default model.
- AMP + heptadecanoyl-CoA + PPi <-> ATP + CoA + margaric acid in the endoplasmic reticulum. MAR02954 (EC 6.2.1.3), encoded by ACSL4 or ACSBG1 or ACSL3 or ACSBG2 or SLC27A2 or ACSL1 or ACSL6 or ACSL5 or MEIKIN.
- (10Z)-heptadecenoic acid + ATP + CoA <-> (10Z)-heptadecenoyl-CoA + AMP + PPi in the endoplasmic reticulum. MAR02955 (EC 6.2.1.3), encoded by ACSL4 or ACSBG1 or ACSL3 or ACSBG2 or SLC27A2 or ACSL1 or ACSL6 or ACSL5 or MEIKIN.
- 9-heptadecenoyl-CoA + AMP + PPi <-> 9-heptadecylenic acid + ATP + CoA in the endoplasmic reticulum. MAR02956 (EC 6.2.1.3), encoded by ACSL4 or ACSBG1 or ACSL3 or ACSBG2 or SLC27A2 or ACSL1 or ACSL6 or ACSL5 or MEIKIN.
- AMP + PPi + stearoyl-CoA <-> ATP + CoA + stearate in the endoplasmic reticulum. MAR02957 (EC 6.2.1.3), encoded by ACSL4 or ACSBG1 or ACOT2 or ACSL3 or ACSBG2 or SLC27A2 or ACSL1 or ACSL6 or ACOT4 or ACSL5 or MEIKIN. PMID 8584017.
- ATP + CoA + oleate -> AMP + oleoyl-CoA + PPi in the endoplasmic reticulum. MAR02959 (EC 6.2.1.3), encoded by ACSL4 or ACSBG1 or ACSL3 or ACSBG2 or SLC27A2 or ACSL1 or ACSL6 or ACSL5 or MEIKIN. PMID 8584017. Closed in the default model.
- (9E)-octadecenoyl-CoA + AMP + PPi <-> ATP + CoA + elaidate in the endoplasmic reticulum. MAR02961 (EC 6.2.1.3), encoded by ACSL4 or ACSBG1 or ACSL3 or ACSBG2 or SLC27A2 or ACSL1 or ACSL6 or ACSL5 or MEIKIN.
- (13Z)-octadecenoic acid + ATP + CoA <-> (13Z)-octadecenoyl-CoA + AMP + PPi in the endoplasmic reticulum. MAR02962 (EC 6.2.1.3), encoded by ACSL4 or ACSBG1 or ACSL3 or ACSBG2 or SLC27A2 or ACSL1 or ACSL6 or ACSL5 or MEIKIN.
- AMP + cis-vaccenoyl-CoA + PPi <-> ATP + cis-vaccenic acid + CoA in the endoplasmic reticulum. MAR02963 (EC 6.2.1.3), encoded by ACSL4 or ACSBG1 or ACSL3 or ACSBG2 or SLC27A2 or ACSL1 or ACSL6 or ACSL5 or MEIKIN.
- (6Z,9Z)-octadecadienoic acid + ATP + CoA <-> (6Z,9Z)-octadecadienoyl-CoA + AMP + PPi in the endoplasmic reticulum. MAR02964 (EC 6.2.1.3), encoded by ACSL4 or ACSBG1 or ACSL3 or ACSBG2 or SLC27A2 or ACSL1 or ACSL6 or ACSL5 or MEIKIN.
- AMP + nonadecanoyl-CoA + PPi <-> ATP + CoA + nonadecylic acid in the endoplasmic reticulum. MAR02965 (EC 6.2.1.3), encoded by ACSL4 or ACSBG1 or ACSL3 or ACSBG2 or SLC27A2 or ACSL1 or ACSL6 or ACSL5 or MEIKIN.
- AMP + eicosanoyl-CoA + PPi <-> ATP + CoA + eicosanoate in the endoplasmic reticulum. MAR02966 (EC 6.2.1.3), encoded by ACSL4 or ACSBG1 or ACSL3 or ACSBG2 or SLC27A2 or ACSL1 or ACSL6 or ACSL5 or MEIKIN.
- (11Z)-eicosenoyl-CoA + AMP + PPi <-> ATP + cis-gondoic acid + CoA in the endoplasmic reticulum. MAR02967 (EC 6.2.1.3), encoded by ACSL4 or ACSBG1 or ACSL3 or ACSBG2 or SLC27A2 or ACSL1 or ACSL6 or ACSL5 or MEIKIN.
- (13Z)-eicosenoic acid + ATP + CoA <-> (13Z)-eicosenoyl-CoA + AMP + PPi in the endoplasmic reticulum. MAR02968 (EC 6.2.1.3), encoded by ACSL4 or ACSBG1 or ACSL3 or ACSBG2 or SLC27A2 or ACSL1 or ACSL6 or ACSL5 or MEIKIN.
- 9-eicosenoic acid + ATP + CoA <-> 9-eicosenoyl-CoA + AMP + PPi in the endoplasmic reticulum. MAR02969 (EC 6.2.1.3), encoded by ACSL4 or ACSBG1 or ACSL3 or ACSBG2 or SLC27A2 or ACSL1 or ACSL6 or ACSL5 or MEIKIN.
- (8Z,11Z)-eicosadienoyl-CoA + AMP + PPi <-> 8,11-eicosadienoic acid + ATP + CoA in the endoplasmic reticulum. MAR02970 (EC 6.2.1.3), encoded by ACSL4 or ACSBG1 or ACSL3 or ACSBG2 or SLC27A2 or ACSL1 or ACSL6 or ACSL5 or MEIKIN.
- (5Z,8Z,11Z)-eicosatrienoyl-CoA + AMP + PPi <-> ATP + CoA + mead acid in the endoplasmic reticulum. MAR02971 (EC 6.2.1.3), encoded by ACSL4 or ACSBG1 or ACSL3 or ACSBG2 or SLC27A2 or ACSL1 or ACSL6 or ACSL5 or MEIKIN.
- AMP + heneicosanoyl-CoA + PPi <-> ATP + CoA + henicosanoic acid in the endoplasmic reticulum. MAR02972 (EC 6.2.1.3), encoded by ACSL4 or ACSBG1 or ACSL3 or ACSBG2 or SLC27A2 or ACSL1 or ACSL6 or ACSL5 or MEIKIN.
- AMP + docosanoyl-CoA + PPi -> ATP + behenic acid + CoA in the endoplasmic reticulum. MAR02973 (EC 6.2.1.3), encoded by ACSL4 or ACSBG1 or ACSL3 or ACSBG2 or SLC27A2 or ACSL1 or ACSL6 or ACSL5 or MEIKIN. Closed in the default model.
- (13Z)-docosenoyl-CoA + AMP + PPi <-> ATP + cis-erucic acid + CoA in the endoplasmic reticulum. MAR02974 (EC 6.2.1.3), encoded by ACSL4 or ACSBG1 or ACSL3 or ACSBG2 or SLC27A2 or ACSL1 or ACSL6 or ACSL5 or MEIKIN.
- (11Z)-docosenoyl-CoA + AMP + PPi <-> ATP + cis-cetoleic acid + CoA in the endoplasmic reticulum. MAR02975 (EC 6.2.1.3), encoded by ACSL4 or ACSBG1 or ACSL3 or ACSBG2 or SLC27A2 or ACSL1 or ACSL6 or ACSL5 or MEIKIN.
- AMP + PPi + tricosanoyl-CoA <-> ATP + CoA + tricosanoic acid in the endoplasmic reticulum. MAR02976 (EC 6.2.1.3), encoded by ACSL4 or ACSBG1 or ACSL3 or ACSBG2 or SLC27A2 or ACSL1 or ACSL6 or ACSL5 or MEIKIN.
- AMP + PPi + tetracosanoyl-CoA <-> ATP + CoA + lignocerate in the endoplasmic reticulum. MAR02977 (EC 6.2.1.3), encoded by ACSL4 or ACSBG1 or ACSL3 or ACSBG2 or SLC27A2 or ACSL1 or ACSL6 or ACSL5 or MEIKIN.
- (15Z)-tetracosenoyl-CoA + AMP + PPi <-> ATP + CoA + nervonic acid in the endoplasmic reticulum. MAR02978 (EC 6.2.1.3), encoded by ACSL4 or ACSBG1 or ACSL3 or ACSBG2 or SLC27A2 or ACSL1 or ACSL6 or ACSL5 or MEIKIN.
- AMP + hexacosanoyl-CoA + PPi <-> ATP + cerotic acid + CoA in the endoplasmic reticulum. MAR02979 (EC 6.2.1.3), encoded by ACSL4 or ACSBG1 or ACSL3 or ACSBG2 or SLC27A2 or ACSL1 or ACSL6 or ACSL5 or MEIKIN.
- AMP + hexacosenoyl-CoA + PPi <-> ATP + CoA + ximenic acid in the endoplasmic reticulum. MAR02980 (EC 6.2.1.3), encoded by ACSL4 or ACSBG1 or ACSL3 or ACSBG2 or SLC27A2 or ACSL1 or ACSL6 or ACSL5 or MEIKIN.
- AMP + linolenoyl-CoA + PPi <-> ATP + CoA + linolenate in the endoplasmic reticulum. MAR02981 (EC 6.2.1.3), encoded by ACSL4 or ACSBG1 or ACSL3 or ACSBG2 or SLC27A2 or ACSL1 or ACSL6 or ACSL5 or MEIKIN.
- (6Z,9Z,12Z,15Z)-octadecatetraenoyl-CoA + AMP + PPi -> ATP + CoA + stearidonic acid in the endoplasmic reticulum. MAR02982 (EC 6.2.1.3), encoded by ACSL4 or ACSBG1 or ACSL3 or ACSBG2 or SLC27A2 or ACSL1 or ACSL6 or ACSL5 or MEIKIN. Closed in the default model.
- (8Z,11Z,14Z,17Z)-eicosatetraenoyl-CoA + AMP + PPi <-> ATP + CoA + omega-3-arachidonic acid in the endoplasmic reticulum. MAR02983 (EC 6.2.1.3), encoded by ACSL4 or ACSBG1 or ACSL3 or ACSBG2 or SLC27A2 or ACSL1 or ACSL6 or ACSL5 or MEIKIN.
- (5Z,8Z,11Z,14Z,17Z)-eicosapentaenoyl-CoA + AMP + PPi -> ATP + CoA + EPA in the endoplasmic reticulum. MAR02984 (EC 6.2.1.3), encoded by ACSL4 or ACSBG1 or ACSL3 or ACSBG2 or SLC27A2 or ACSL1 or ACSL6 or ACSL5 or MEIKIN. PMID 10479480, 9784915, 10479480, 9784915. Closed in the default model.
- (7Z,10Z,13Z,16Z,19Z)-docosapentaenoyl-CoA + AMP + PPi <-> ATP + CoA + DPA in the endoplasmic reticulum. MAR02985 (EC 6.2.1.3), encoded by ACSL4 or ACSBG1 or ACSL3 or ACSBG2 or SLC27A2 or ACSL1 or ACSL6 or ACSL5 or MEIKIN.
- (9Z,12Z,15Z,18Z,21Z)-TPA + ATP + CoA <-> (9Z,12Z,15Z,18Z,21Z)-tetracosapentaenoyl-CoA + AMP + PPi in the endoplasmic reticulum. MAR02986 (EC 6.2.1.3), encoded by ACSL4 or ACSBG1 or ACSL3 or ACSBG2 or SLC27A2 or ACSL1 or ACSL6 or ACSL5 or MEIKIN.
- (6Z,9Z,12Z,15Z,18Z,21Z)-THA + ATP + CoA <-> (6Z,9Z,12Z,15Z,18Z,21Z)-tetracosahexaenoyl-CoA + AMP + PPi in the endoplasmic reticulum. MAR02987 (EC 6.2.1.3), encoded by ACSL4 or ACSBG1 or ACSL3 or ACSBG2 or SLC27A2 or ACSL1 or ACSL6 or ACSL5 or MEIKIN. PMID 9784915, 9784915.
- (4Z,7Z,10Z,13Z,16Z,19Z)-docosahexaenoyl-CoA + AMP + PPi <-> ATP + CoA + DHA in the endoplasmic reticulum. MAR02988 (EC 6.2.1.3), encoded by ACSL4 or ACSBG1 or ACSL3 or ACSBG2 or SLC27A2 or ACSL1 or ACSL6 or ACSL5 or MEIKIN.
- (11Z,14Z,17Z)-eicosatrienoic acid + ATP + CoA <-> (11Z,14Z,17Z)-eicosatrienoyl-CoA + AMP + PPi in the endoplasmic reticulum. MAR02989 (EC 6.2.1.3), encoded by ACSL4 or ACSBG1 or ACSL3 or ACSBG2 or SLC27A2 or ACSL1 or ACSL6 or ACSL5 or MEIKIN.
- 13,16,19-docosatrienoic acid + ATP + CoA <-> 13,16,19-docosatrienoyl-CoA + AMP + PPi in the endoplasmic reticulum. MAR02990 (EC 6.2.1.3), encoded by ACSL4 or ACSBG1 or ACSL3 or ACSBG2 or SLC27A2 or ACSL1 or ACSL6 or ACSL5 or MEIKIN.
- AMP + linoleoyl-CoA + PPi -> ATP + CoA + linoleate in the endoplasmic reticulum. MAR02991 (EC 6.2.1.3), encoded by ACSL4 or ACSBG1 or ACSL3 or ACSBG2 or SLC27A2 or ACSL1 or ACSL6 or ACSL5 or MEIKIN. PMID 8584017. Closed in the default model.
- AMP + gamma-linolenoyl-CoA + PPi <-> ATP + CoA + gamma-linolenate in the endoplasmic reticulum. MAR02992 (EC 6.2.1.3), encoded by ACSL4 or ACSBG1 or ACSL3 or ACSBG2 or SLC27A2 or ACSL1 or ACSL6 or ACSL5 or MEIKIN. PMID 8584017.
- AMP + dihomo-gamma-linolenoyl-CoA + PPi <-> ATP + CoA + dihomo-gamma-linolenate in the endoplasmic reticulum. MAR02994 (EC 6.2.1.3), encoded by ACSL4 or ACSBG1 or ACSL3 or ACSBG2 or SLC27A2 or ACSL1 or ACSL6 or ACSL5 or MEIKIN.
- AMP + arachidonyl-CoA + PPi -> arachidonate + ATP + CoA in the endoplasmic reticulum. MAR02996 (EC 6.2.1.3), encoded by ACSL4 or ACSBG1 or ACSL3 or ACSBG2 or SLC27A2 or ACSL1 or ACSL6 or ACSL5 or MEIKIN. PMID 8584017, 12525535, 11889465. Closed in the default model.
- (7Z,10Z,13Z,16Z)-docosatetraenoyl-CoA + AMP + PPi <-> adrenic acid + ATP + CoA in the endoplasmic reticulum. MAR02998 (EC 6.2.1.3), encoded by ACSL4 or ACSBG1 or ACSL3 or ACSBG2 or SLC27A2 or ACSL1 or ACSL6 or ACSL5 or MEIKIN.
- (9Z,12Z,15Z,18Z)-TTA + ATP + CoA <-> (9Z,12Z,15Z,18Z)-tetracosatetraenoyl-CoA + AMP + PPi in the endoplasmic reticulum. MAR02999 (EC 6.2.1.3), encoded by ACSL4 or ACSBG1 or ACSL3 or ACSBG2 or SLC27A2 or ACSL1 or ACSL6 or ACSL5 or MEIKIN.
- (6Z,9Z,12Z,15Z,18Z)-TPA + ATP + CoA <-> (6Z,9Z,12Z,15Z,18Z)-tetracosapentaenoyl-CoA + AMP + PPi in the endoplasmic reticulum. MAR03000 (EC 6.2.1.3), encoded by ACSL4 or ACSBG1 or ACSL3 or ACSBG2 or SLC27A2 or ACSL1 or ACSL6 or ACSL5 or MEIKIN. PMID 10479480, 9784915, 10479480, 9784915.
- (4Z,7Z,10Z,13Z,16Z)-DPA + ATP + CoA <-> (4Z,7Z,10Z,13Z,16Z)-docosapentaenoyl-CoA + AMP + PPi in the endoplasmic reticulum. MAR03001 (EC 6.2.1.3), encoded by ACSL4 or ACSBG1 or ACSL3 or ACSBG2 or SLC27A2 or ACSL1 or ACSL6 or ACSL5 or MEIKIN.
- (11Z,14Z)-eicosadienoic acid + ATP + CoA <-> (11Z,14Z)-eicosadienoyl-CoA + AMP + PPi in the endoplasmic reticulum. MAR03002 (EC 6.2.1.3), encoded by ACSL4 or ACSBG1 or ACSL3 or ACSBG2 or SLC27A2 or ACSL1 or ACSL6 or ACSL5 or MEIKIN.
- (13Z,16Z)-docosadienoic acid + ATP + CoA <-> (13Z,16Z)-docosadienoyl-CoA + AMP + PPi in the endoplasmic reticulum. MAR03003 (EC 6.2.1.3), encoded by ACSL4 or ACSBG1 or ACSL3 or ACSBG2 or SLC27A2 or ACSL1 or ACSL6 or ACSL5 or MEIKIN.

Genes: ACSL4, ACSBG1, ACSL3, ACSBG2, SLC27A2, ACSL1, ACSL6, ACSL5, MEIKIN, ACOT2, ACOT4